One subsystem of KBase model GCF_000829395.1, a genome-scale metabolic model of Paucilactobacillus hokkaidonensis JCM 18461: 7 reactions and 14 genes.
The model file names no subsystems; reactions are grouped by the subsystem or pathway that their identifiers have in BiGG, VMH, KEGG or MetaCyc, so a group may be only a fragment of its pathway.

- H+ [extracellular space] + Nitrite [extracellular space] ⇌ H+ [cytosol] + Nitrite [cytosol]. nitrite transport in via proton symport, reversible, encoded by LOOC260_RS09890.
- H2O [cytosol] + ATP [cytosol] + Cd2+ [cytosol] → ADP [cytosol] + Phosphate [cytosol] + H+ [cytosol] + Cd2+ [extracellular space]. Cadmium-translocating P-type ATPase (EC 3.6.3.3, 3.6.3.46, 3.A.3.-.-), encoded by LOOC260_RS00945 and LOOC260_RS09045 and LOOC260_RS09085 and LOOC260_RS01450 and LOOC260_RS05385.
- H2O [cytosol] + ATP [cytosol] + Phosphate [extracellular space] ⇌ ADP [cytosol] + 2 Phosphate [cytosol] + H+ [cytosol]. phosphate-transporting ATPase (EC 3.6.3.27, 3.A.1.7.-, 7.3.2.1), encoded by LOOC260_RS08275 and LOOC260_RS08265 and LOOC260_RS08255 and LOOC260_RS08270 and LOOC260_RS08260.
- H2O [cytosol] + ATP [cytosol] + Zn2+ [extracellular space] → ADP [cytosol] + Phosphate [cytosol] + Zn2+ [cytosol] + H+ [cytosol]. zinc transport via ABC system (EC 3.A.1.15.-, 7.2.2.s), encoded by LOOC260_RS01820 and LOOC260_RS01830 and LOOC260_RS01825.
- H2O [cytosol] + ATP [cytosol] + fe3 [extracellular space] → ADP [cytosol] + Phosphate [cytosol] + H+ [cytosol] + fe3 [cytosol]. ATP phosphohydrolase (ferric-ion-transporting) (EC 3.6.3.30, 7.2.2.e), no gene assigned.
- H2O [cytosol] + ATP [cytosol] + Hg2+ [cytosol] → ADP [cytosol] + Phosphate [cytosol] + H+ [cytosol] + Hg2+ [extracellular space]. Mercury (Hg+2) ABC transporter, encoded by LOOC260_RS00945 and LOOC260_RS09045 and LOOC260_RS09085 and LOOC260_RS01450 and LOOC260_RS05385.
- Sulfate + H+ → 2 O2 + H2S in the cytosol. Hydrogen sulfide oxidation, no gene assigned.

Genes: LOOC260_RS09890, LOOC260_RS00945, LOOC260_RS09045, LOOC260_RS09085, LOOC260_RS01450, LOOC260_RS05385, LOOC260_RS08275, LOOC260_RS08265, LOOC260_RS08255, LOOC260_RS08270, LOOC260_RS08260, LOOC260_RS01820, LOOC260_RS01830, LOOC260_RS01825

Subsystem: Inorganic Ion Transport and Metabolism